One subsystem of . (ModelSEED/MicrobiomeNotebooks), a genome-scale metabolic model of Blautia hansenii DSM 20583: 3 reactions and 2 genes.
The model file names no subsystems; reactions are grouped by the subsystem or pathway that their identifiers have in BiGG, VMH, KEGG or MetaCyc, so a group may be only a fragment of its pathway.

- NADH + H+ + Crotonyl-CoA → NAD + Butyryl-CoA in the cytosol. Butanoyl-CoA:(acceptor) 2,3-oxidoreductase (EC 1.3.1.44, 1.3.8.1), encoded by KPMKPI_05670.
- H2O + NAD + Saccharopine ⇌ NADH + L-Glutamate + H+ + 2-Aminoadipate 6-semialdehyde in the cytosol. N6-(L-1,3-Dicarboxypropyl)-L-lysine:NAD+ oxidoreductase (EC 1.5.1.9), encoded by KPMKPI_10985.
- 2-Oxo-6-aminocaproate → H2O + H+ + delta1-Piperideine-2-carboxylate in the cytosol. 6-Amino-2-oxohexanoate cyclation, no gene assigned.

Subsystem: Lysine degradation